One subsystem of SRR9222296.asm1 (Gibbons-Lab/2021_microbiome_course_data), a genome-scale metabolic model of an organism or community that the file does not name: 17 reactions and 10 genes.
The model file names no subsystems; reactions are grouped by the subsystem or pathway that their identifiers have in BiGG, VMH, KEGG or MetaCyc, so a group may be only a fragment of its pathway.

- H2O + NAD+ + Propanal -> 2 H+ + NADH + Propionate (n-C3:0) in the cytosol. Aldehyde dehydrogenase  propanal  NAD, encoded by k79_101_63.
- Aminoacetaldehyde C2H5NO + H2O + NAD+ -> Glycine + 2 H+ + NADH in the cytosol. Aldehyde dehydrogenase  aminoacetaldehyde  NAD, encoded by k79_101_63.
- H2O + S Methylmalonate semialdehyde + NAD+ -> 2 H+ + Methylmalonate + NADH in the cytosol. Aldehyde dehydrogenase  methylmalonate semialdehyde  NAD, encoded by k79_101_63.
- H2O + Hexanal + NAD+ -> 2 H+ + Hexanoate (n-C6:0) + NADH in the cytosol. Aldehyde dehydrogenase  hexanal  NAD (EC 1.2.1.3, 1.2.1.36, 1.2.1.48, 1.2.1.5), encoded by k79_101_63.
- L-Arabinose + H+ + NADPH <-> L Arabinitol + NADP+ in the cytosol. Arabinose reductase (EC 1.1.1.2, 1.1.1.21), encoded by k79_52_102.
- Cellobiose + H2O -> 2 D-Glucose in the extracellular space. Beta glucosidase  cellobiose (EC 3.2.1.21, 3.2.1.74), encoded by k79_123_50 or k79_52_105.
- H2O + Alpha Methyl D glucoside -> D-Glucose + Methanol in the extracellular space. Beta glucosidase  methyl alpha D glucoside (EC 3.2.1.21), encoded by k79_123_50.
- H2O + Beta Methylglucoside -> D-Glucose + Methanol in the extracellular space. Beta glucosidase (EC 3.2.1.21), encoded by k79_123_50.
- D Galactarate -> 5 Dehydro 4 deoxy D glucarate + H2O in the cytosol. Galactarate dehydratase (EC 4.2.1.42), encoded by k79_14_10.
- 5 Dehydro 4 deoxy D glucarate + H+ -> 2 5 Dioxopentanoate + CO2 + H2O in the cytosol. 5 dehydro 4 deoxyglucarate dehydratase, encoded by k79_96_27.
- 5 Dehydro 4 deoxy D glucarate -> 2 Hydroxy 3 oxopropanoate + Pyruvate in the cytosol. 5 dehydro 4 deoxyglucarate aldolase (EC 4.1.2.20), no gene assigned.
- (R)-Glycerate + NAD+ <-> 2 Hydroxy 3 oxopropanoate + H+ + NADH in the cytosol. 2 hydroxy 3 oxopropionate reductase  NAD (EC 1.1.1.60), encoded by k79_96_69.
- D-Glucarate -> 5 Dehydro 4 deoxy D glucarate + H2O in the cytosol. Glucarate dehydratase (EC 4.2.1.40), no gene assigned.
- 2-Inosose + ATP -> ADP + Dihydroxyacetone phosphate + 2 H+ + Malonate semialdehyde in the cytosol. Inositol catabolic reactions  lumped, encoded by k79_104_23.
- 2-Methylcitrate <-> Methylisocitrate in the cytosol. Methyl cis aconitase, no gene assigned.
- Dextrin + 2 H2O -> 2 D-Glucose in the cytosol. Maltodextrin glucosidase  dextrin, encoded by k79_54_27.
- H2O + Salicin 6-phosphate -> 2 Hydroxymethyl phenol + D-Glucose 6-phosphate in the cytosol. Salicin 6 phosphate glucohydrolase (EC 3.2.1.86), encoded by k79_100_28 or k79_52_105 or (k79_100_28 and k79_52_105).

Subsystem: Carbohydrates and related molecules